Phosphoglycerolipid metabolism in Phaeodactylum tricornutum CCAP 1055/1 (part 5 of 5)
Subsystem of Model_PtHT_1 (jdtibochab/sensitivityAnalysis), a genome-scale metabolic model of Phaeodactylum tricornutum CCAP 1055/1. It holds 628 reactions and 32 genes.

505. CDP-ethanolamine: diacylglycerol ethanolamine phosphotransferase (20:5(5Z,8Z,11Z,14Z,17Z)/18:3(6Z,9Z,12Z)) (ETHAPT_EPA_GLNA_c)
   CDPethanolamine + 1,2-Diacyl-sn-glycerol(20:5(5Z,8Z,11Z,14Z,17Z)/18:3(6Z,9Z,12Z)) => H+ + CMP + Phosphatidylethanolamine(20:5(5Z,8Z,11Z,14Z,17Z)/18:3(6Z,9Z,12Z))  (cytosol)
   Genes: PHATRDRAFT_37086 or PHATRDRAFT_33864

506. CDP-ethanolamine: diacylglycerol ethanolamine phosphotransferase (22:6(4Z,7Z,10Z,13Z,16Z,19Z)/18:3(6Z,9Z,12Z)) (ETHAPT_DHA_GLNA_c)
   CDPethanolamine + 1,2-Diacyl-sn-glycerol(22:6(4Z,7Z,10Z,13Z,16Z,19Z)/18:3(6Z,9Z,12Z)) => H+ + CMP + Phosphatidylethanolamine(22:6(4Z,7Z,10Z,13Z,16Z,19Z)/18:3(6Z,9Z,12Z))  (cytosol)
   Genes: PHATRDRAFT_37086 or PHATRDRAFT_33864

507. CDP-ethanolamine: diacylglycerol ethanolamine phosphotransferase (14:0/18:3(9Z,12Z,15Z)) (ETHAPT_MYRS_ALNA_c)
   CDPethanolamine + 1,2-Diacyl-sn-glycerol(14:0/18:3(9Z,12Z,15Z)) => H+ + CMP + Phosphatidylethanolamine(14:0/18:3(9Z,12Z,15Z))  (cytosol)
   Genes: PHATRDRAFT_37086 or PHATRDRAFT_33864

508. CDP-ethanolamine: diacylglycerol ethanolamine phosphotransferase (16:0/18:3(9Z,12Z,15Z)) (ETHAPT_PALM_ALNA_c)
   CDPethanolamine + 1,2-Diacyl-sn-glycerol(16:0/18:3(9Z,12Z,15Z)) => H+ + CMP + Phosphatidylethanolamine(16:0/18:3(9Z,12Z,15Z))  (cytosol)
   Genes: PHATRDRAFT_37086 or PHATRDRAFT_33864

509. CDP-ethanolamine: diacylglycerol ethanolamine phosphotransferase (16:1(9Z)/18:3(9Z,12Z,15Z)) (ETHAPT_HDE_ALNA_c)
   CDPethanolamine + 1,2-Diacyl-sn-glycerol(16:1(9Z)/18:3(9Z,12Z,15Z)) => H+ + CMP + Phosphatidylethanolamine(16:1(9Z)/18:3(9Z,12Z,15Z))  (cytosol)
   Genes: PHATRDRAFT_37086 or PHATRDRAFT_33864

510. CDP-ethanolamine: diacylglycerol ethanolamine phosphotransferase (18:0/18:3(9Z,12Z,15Z)) (ETHAPT_STC_ALNA_c)
   CDPethanolamine + 1,2-Diacyl-sn-glycerol(18:0/18:3(9Z,12Z,15Z)) => H+ + CMP + Phosphatidylethanolamine(18:0/18:3(9Z,12Z,15Z))  (cytosol)
   Genes: PHATRDRAFT_37086 or PHATRDRAFT_33864

511. CDP-ethanolamine: diacylglycerol ethanolamine phosphotransferase (18:2(9Z,12Z)/18:3(9Z,12Z,15Z)) (ETHAPT_LNA_ALNA_c)
   CDPethanolamine + 1,2-Diacyl-sn-glycerol(18:2(9Z,12Z)/18:3(9Z,12Z,15Z)) => H+ + CMP + Phosphatidylethanolamine(18:2(9Z,12Z)/18:3(9Z,12Z,15Z))  (cytosol)
   Genes: PHATRDRAFT_37086 or PHATRDRAFT_33864

512. CDP-ethanolamine: diacylglycerol ethanolamine phosphotransferase (18:1(9Z)/18:3(9Z,12Z,15Z)) (ETHAPT_OLE_ALNA_c)
   CDPethanolamine + 1,2-Diacyl-sn-glycerol(18:1(9Z)/18:3(9Z,12Z,15Z)) => H+ + CMP + Phosphatidylethanolamine(18:1(9Z)/18:3(9Z,12Z,15Z))  (cytosol)
   Genes: PHATRDRAFT_37086 or PHATRDRAFT_33864

513. CDP-ethanolamine: diacylglycerol ethanolamine phosphotransferase (20:5(5Z,8Z,11Z,14Z,17Z)/18:3(9Z,12Z,15Z)) (ETHAPT_EPA_ALNA_c)
   CDPethanolamine + 1,2-Diacyl-sn-glycerol(20:5(5Z,8Z,11Z,14Z,17Z)/18:3(9Z,12Z,15Z)) => H+ + CMP + Phosphatidylethanolamine(20:5(5Z,8Z,11Z,14Z,17Z)/18:3(9Z,12Z,15Z))  (cytosol)
   Genes: PHATRDRAFT_37086 or PHATRDRAFT_33864

514. CDP-ethanolamine: diacylglycerol ethanolamine phosphotransferase (22:6(4Z,7Z,10Z,13Z,16Z,19Z)/18:3(9Z,12Z,15Z)) (ETHAPT_DHA_ALNA_c)
   CDPethanolamine + 1,2-Diacyl-sn-glycerol(22:6(4Z,7Z,10Z,13Z,16Z,19Z)/18:3(9Z,12Z,15Z)) => H+ + CMP + Phosphatidylethanolamine(22:6(4Z,7Z,10Z,13Z,16Z,19Z)/18:3(9Z,12Z,15Z))  (cytosol)
   Genes: PHATRDRAFT_37086 or PHATRDRAFT_33864

515. CDP-ethanolamine: diacylglycerol ethanolamine phosphotransferase (14:0/20:4(5Z,8Z,11Z,14Z)) (ETHAPT_MYRS_ARA_c)
   CDPethanolamine + 1,2-Diacyl-sn-glycerol(14:0/20:4(5Z,8Z,11Z,14Z)) => H+ + CMP + Phosphatidylethanolamine(14:0/20:4(5Z,8Z,11Z,14Z))  (cytosol)
   Genes: PHATRDRAFT_37086 or PHATRDRAFT_33864

516. CDP-ethanolamine: diacylglycerol ethanolamine phosphotransferase (16:0/20:4(5Z,8Z,11Z,14Z)) (ETHAPT_PALM_ARA_c)
   CDPethanolamine + 1,2-Diacyl-sn-glycerol(16:0/20:4(5Z,8Z,11Z,14Z)) => H+ + CMP + Phosphatidylethanolamine(16:0/20:4(5Z,8Z,11Z,14Z))  (cytosol)
   Genes: PHATRDRAFT_37086 or PHATRDRAFT_33864

517. CDP-ethanolamine: diacylglycerol ethanolamine phosphotransferase (16:1(9Z)/20:4(5Z,8Z,11Z,14Z)) (ETHAPT_HDE_ARA_c)
   CDPethanolamine + 1,2-Diacyl-sn-glycerol(16:1(9Z)/20:4(5Z,8Z,11Z,14Z)) => H+ + CMP + Phosphatidylethanolamine(16:1(9Z)/20:4(5Z,8Z,11Z,14Z))  (cytosol)
   Genes: PHATRDRAFT_37086 or PHATRDRAFT_33864

518. CDP-ethanolamine: diacylglycerol ethanolamine phosphotransferase (18:0/20:4(5Z,8Z,11Z,14Z)) (ETHAPT_STC_ARA_c)
   CDPethanolamine + 1,2-Diacyl-sn-glycerol(18:0/20:4(5Z,8Z,11Z,14Z)) => H+ + CMP + Phosphatidylethanolamine(18:0/20:4(5Z,8Z,11Z,14Z))  (cytosol)
   Genes: PHATRDRAFT_37086 or PHATRDRAFT_33864

519. CDP-ethanolamine: diacylglycerol ethanolamine phosphotransferase (18:2(9Z,12Z)/20:4(5Z,8Z,11Z,14Z)) (ETHAPT_LNA_ARA_c)
   CDPethanolamine + 1,2-Diacyl-sn-glycerol(18:2(9Z,12Z)/20:4(5Z,8Z,11Z,14Z)) => H+ + CMP + Phosphatidylethanolamine(18:2(9Z,12Z)/20:4(5Z,8Z,11Z,14Z))  (cytosol)
   Genes: PHATRDRAFT_37086 or PHATRDRAFT_33864

520. CDP-ethanolamine: diacylglycerol ethanolamine phosphotransferase (18:1(9Z)/20:4(5Z,8Z,11Z,14Z)) (ETHAPT_OLE_ARA_c)
   CDPethanolamine + 1,2-Diacyl-sn-glycerol(18:1(9Z)/20:4(5Z,8Z,11Z,14Z)) => H+ + CMP + Phosphatidylethanolamine(18:1(9Z)/20:4(5Z,8Z,11Z,14Z))  (cytosol)
   Genes: PHATRDRAFT_37086 or PHATRDRAFT_33864

521. CDP-ethanolamine: diacylglycerol ethanolamine phosphotransferase (20:5(5Z,8Z,11Z,14Z,17Z)/20:4(5Z,8Z,11Z,14Z)) (ETHAPT_EPA_ARA_c)
   CDPethanolamine + 1,2-Diacyl-sn-glycerol(20:5(5Z,8Z,11Z,14Z,17Z)/20:4(5Z,8Z,11Z,14Z)) => H+ + CMP + Phosphatidylethanolamine(20:5(5Z,8Z,11Z,14Z,17Z)/20:4(5Z,8Z,11Z,14Z))  (cytosol)
   Genes: PHATRDRAFT_37086 or PHATRDRAFT_33864

522. CDP-ethanolamine: diacylglycerol ethanolamine phosphotransferase (22:6(4Z,7Z,10Z,13Z,16Z,19Z)/20:4(5Z,8Z,11Z,14Z)) (ETHAPT_DHA_ARA_c)
   CDPethanolamine + 1,2-Diacyl-sn-glycerol(22:6(4Z,7Z,10Z,13Z,16Z,19Z)/20:4(5Z,8Z,11Z,14Z)) => H+ + CMP + Phosphatidylethanolamine(22:6(4Z,7Z,10Z,13Z,16Z,19Z)/20:4(5Z,8Z,11Z,14Z))  (cytosol)
   Genes: PHATRDRAFT_37086 or PHATRDRAFT_33864

523. Phosphoethanolamine N-methyl transferase (PETHMT_c)
   S-Adenosyl-L-methionine + Ethanolamine phosphate <=> H+ + S-Adenosyl-L-homocysteine + N-Methylethanolamine phosphate  (cytosol)
   Genes: PHATRDRAFT_39710

524. Phosphoethanolamine N-dimethyl transferase (PETHDMT_c)
   S-Adenosyl-L-methionine + N-Methylethanolamine phosphate <=> H+ + S-Adenosyl-L-homocysteine + Phosphodimethylethanolamine  (cytosol)
   Genes: PHATRDRAFT_39710

525. Phosphoethanolamine N-trimethyl transferase (PETHTMT_c)
   S-Adenosyl-L-methionine + Phosphodimethylethanolamine <=> H+ + S-Adenosyl-L-homocysteine + Choline phosphate  (cytosol)
   Genes: PHATRDRAFT_39710

526. Choline phosphate cytididyltransferase (CHLPCTD), EC 2.7.7.15
   H+ + CTP + Choline phosphate => Diphosphate + CDPcholine  (cytosol)
   Genes: PHATRDRAFT_44584

527. Lysophosphatidylethanolamine hydrolase (16:0) (LPEH160_sn1_c)
   H2O + 1-Acyl-sn-glycero-3-phosphoethanolamine (n-C16:0) => H+ + Hexadecanoate (n-C16:0) + Sn-Glycero-3-phosphoethanolamine  (cytosol)
   Genes: PHATRDRAFT_33720 or PHATRDRAFT_52268

528. Lysophosphatidylethanolamine hydrolase (16:1(9Z)) (LPEH1619Z_sn1_c)
   H2O + 1-Acyl-sn-glycero-3-phosphoethanolamine (n-C16:1) => H+ + Hexadecenoate (n-C16:1) + Sn-Glycero-3-phosphoethanolamine  (cytosol)
   Genes: PHATRDRAFT_33720 or PHATRDRAFT_52268

529. Lysophospholipase (18:0) (LPLPS1AGPE180)
   H2O + 1-Acyl-sn-glycero-3-phosphoethanolamine (n-C18:0) => H+ + Octadecanoate (n-C18:0) + Sn-Glycero-3-phosphoethanolamine  (cytosol)
   Genes: PHATRDRAFT_33720 or PHATRDRAFT_52268

530. Lysophosphatidylethanolamine hydrolase (18:1(9Z)) (LPEH1819Z_sn1_c)
   H2O + 1-Acyl-sn-glycero-3-phosphoethanolamine (n-C18:1) => H+ + Octadecenoate (n-C18:1) + Sn-Glycero-3-phosphoethanolamine  (cytosol)
   Genes: PHATRDRAFT_33720 or PHATRDRAFT_52268

531. Lysophosphatidylethanolamine hydrolase (20:5(5Z,8Z,11Z,14Z,17Z)) (LPEH2055Z8Z11Z14Z17Z_sn1_c)
   H2O + 1-20:5(5Z,8Z,11Z,14Z,17Z)-2-lysophosphatidylethanolamine => H+ + Timnodonic acid C20:5, n-3 + Sn-Glycero-3-phosphoethanolamine  (cytosol)
   Genes: PHATRDRAFT_33720 or PHATRDRAFT_52268

532. Lysophosphatidylethanolamine hydrolase (22:6(4Z,7Z,10Z,13Z,16Z,19Z)) (LPEH2264Z7Z10Z13Z16Z19Z_sn1_c)
   H2O + 1-22:6(4Z,7Z,10Z,13Z,16Z,19Z)-2-lysophosphatidylethanolamine => H+ + Cervonic acid, C22:6 n-3 + Sn-Glycero-3-phosphoethanolamine  (cytosol)
   Genes: PHATRDRAFT_33720 or PHATRDRAFT_52268

533. Lysophosphatidylethanolamine hydrolase (18:2(9Z,12Z)) (LPEH1829Z12Z_sn1_c)
   H2O + 1-18:2(9Z,12Z)-2-lysophosphatidylethanolamine => H+ + Linoleic acid (all cis C18:2) n-6 + Sn-Glycero-3-phosphoethanolamine  (cytosol)
   Genes: PHATRDRAFT_33720 or PHATRDRAFT_52268

534. Phosphatidylglycerol phosphate phosphatase (16:0/16:0) chloroplast (PGPP_PALM_PALM_h)
   H2O + Phosphatidylglycerophosphate (dihexadecanoyl, n-C16:0) => Phosphate + Phosphatidylglycerol (dihexadecanoyl, n-C16:0)  (chloroplast)

535. Phosphatidylglycerol sn-2 palmitoyl delta 3 desaturase (16:0/16:1(3E)) chloroplast (PGD3TDS_PALM_HDE3T_h)
   2 H+ + O2 + 2 Reduced ferredoxin + Phosphatidylglycerol (dihexadecanoyl, n-C16:0) => 2 H2O + 2 Oxidized ferredoxin + Phosphatidylglycerol(16:0/16:1(3E))  (chloroplast)
   Genes: PHATRDRAFT_5271

536. Glycerol-3-phosphate dehydrogenase (NAD) (G3PDH_m)
   Glycerol 3-phosphate + Ubiquinone-9 <=> Dihydroxyacetone phosphate + Ubiquinol-9  (mitochondrion)
   Genes: PHATRDRAFT_1129

537. Phosphatidate phosphatase (18:0/16:1(9Z)) (PAPA_STC_HDE_h)
   H2O + 1-octadecanoyl-2-9-hexadecenoyl-sn-glycerol-3-phosphate => Phosphate + 1,2-Diacyl-sn-glycerol(18:0/16:1(9Z))  (chloroplast)
   Genes: PHATRDRAFT_32083

538. Phosphatidate phosphatase (16:1(9Z)/18:1(9Z)) (PAPA_HDE_OLE_h)
   H2O + 1-9-hexadecenoyl-2-9-octadecenoyl-sn-glycerol-3-phosphate => Phosphate + 1,2-Diacyl-sn-glycerol(16:1(9Z)/18:1(9Z))  (chloroplast)
   Genes: PHATRDRAFT_32083

539. Phosphatidate phosphatase (n-C16:0) (PAPA160h), EC 3.1.3.4
   H2O + 1,2-dihexadecanoyl-sn-glycerol 3-phosphate => Phosphate + 1,2-Diacyl-sn-glycerol (dihexadecanoyl, n-C16:0)  (chloroplast)
   Genes: PHATRDRAFT_32083

540. 2-lysophosphatidylcholine O-acyl transferase (20:5(5Z,8Z,11Z,14Z,17Z)/16:2(9Z,12Z)) (LPCAT_EPA_HDDE_c)
   (9Z,12Z)-hexadecadienyl-CoA + 1-20:5(5Z,8Z,11Z,14Z,17Z)-2-lysophosphatidylcholine => CoA + Phosphatidylcholine (20:5(5Z,8Z,11Z,14Z,17Z)/16:2(9Z,12Z))  (cytosol)
   Genes: PHATRDRAFT_20460

541. Phosphatidate phosphatase(14:0/18:2(9Z,12Z)) (PAPA_MYRS_LNA_c)
   H2O + 1-tetradecanoyl-2-9,12-octadecadienoyl-sn-glycerol-3-phosphate => Phosphate + 1,2-Diacyl-sn-glycerol(14:0/18:2(9Z,12Z))  (cytosol)
   Genes: PHATRDRAFT_43773 or PHATRDRAFT_39949 or PHATRDRAFT_40261

542. Diacylglycerol kinase(14:0/18:2(9Z,12Z)) (DAGK_MYRS_LNA_c)
   ATP + 1,2-Diacyl-sn-glycerol(14:0/18:2(9Z,12Z)) => H+ + ADP + 1-tetradecanoyl-2-9,12-octadecadienoyl-sn-glycerol-3-phosphate  (cytosol)
   Genes: PHATRDRAFT_14202

543. Phosphatidate phosphatase(16:0/18:2(9Z,12Z)) (PAPA_PALM_LNA_c)
   H2O + 1-hexadecanoyl-2-9,12-octadecadienoyl-sn-glycerol-3-phosphate => Phosphate + 1,2-Diacyl-sn-glycerol(16:0/18:2(9Z,12Z))  (cytosol)
   Genes: PHATRDRAFT_43773 or PHATRDRAFT_39949 or PHATRDRAFT_40261

544. Diacylglycerol kinase(16:0/18:2(9Z,12Z)) (DAGK_PALM_LNA_c)
   ATP + 1,2-Diacyl-sn-glycerol(16:0/18:2(9Z,12Z)) => H+ + ADP + 1-hexadecanoyl-2-9,12-octadecadienoyl-sn-glycerol-3-phosphate  (cytosol)
   Genes: PHATRDRAFT_14202

545. CDP-diacylglycerol synthase(16:0/18:2(9Z,12Z)) (CDPDAGS_PALM_LNA_c)
   H+ + CTP + 1-hexadecanoyl-2-9,12-octadecadienoyl-sn-glycerol-3-phosphate => Diphosphate + CDP-1,2-diacyl-sn-glycerol(16:0/18:2(9Z,12Z))  (cytosol)
   Genes: PHATRDRAFT_draft559 or PHATRDRAFT_47250

546. CDP-diacylglycerol: myo-inositol 3-phosphatidyl transferase (16:0/18:2(9Z,12Z)) (CDIPT_PALM_LNA_c)
   Myo-Inositol + CDP-1,2-diacyl-sn-glycerol(16:0/18:2(9Z,12Z)) => H+ + CMP + Phosphatidylinositol(16:0/18:2(9Z,12Z))  (cytosol)
   Genes: PHATRDRAFT_43010

547. Phosphatidate phosphatase(16:1(9Z)/18:2(9Z,12Z)) (PAPA_HDE_LNA_c)
   H2O + 1-9-hexadecenoyl-2-9,12-octadecadienoyl-sn-glycerol-3-phosphate => Phosphate + 1,2-Diacyl-sn-glycerol(16:1(9Z)/18:2(9Z,12Z))  (cytosol)
   Genes: PHATRDRAFT_43773 or PHATRDRAFT_39949 or PHATRDRAFT_40261

548. Diacylglycerol kinase(16:1(9Z)/18:2(9Z,12Z)) (DAGK_HDE_LNA_c)
   ATP + 1,2-Diacyl-sn-glycerol(16:1(9Z)/18:2(9Z,12Z)) => H+ + ADP + 1-9-hexadecenoyl-2-9,12-octadecadienoyl-sn-glycerol-3-phosphate  (cytosol)
   Genes: PHATRDRAFT_14202

549. CDP-diacylglycerol synthase(16:1(9Z)/18:2(9Z,12Z)) (CDPDAGS_HDE_LNA_c)
   H+ + CTP + 1-9-hexadecenoyl-2-9,12-octadecadienoyl-sn-glycerol-3-phosphate => Diphosphate + CDP-1,2-diacyl-sn-glycerol(16:1(9Z)/18:2(9Z,12Z))  (cytosol)
   Genes: PHATRDRAFT_draft559 or PHATRDRAFT_47250

550. CDP-diacylglycerol: myo-inositol 3-phosphatidyl transferase (16:1(9Z)/18:2(9Z,12Z)) (CDIPT_HDE_LNA_c)
   Myo-Inositol + CDP-1,2-diacyl-sn-glycerol(16:1(9Z)/18:2(9Z,12Z)) => H+ + CMP + Phosphatidylinositol(16:1(9Z)/18:2(9Z,12Z))  (cytosol)
   Genes: PHATRDRAFT_43010

551. Phosphatidate phosphatase(18:0/18:2(9Z,12Z)) (PAPA_STC_LNA_c)
   H2O + 1-octadecanoyl-2-9,12-octadecadienoyl-sn-glycerol-3-phosphate => Phosphate + 1,2-Diacyl-sn-glycerol(18:0/18:2(9Z,12Z))  (cytosol)
   Genes: PHATRDRAFT_43773 or PHATRDRAFT_39949 or PHATRDRAFT_40261

552. Diacylglycerol kinase(18:0/18:2(9Z,12Z)) (DAGK_STC_LNA_c)
   ATP + 1,2-Diacyl-sn-glycerol(18:0/18:2(9Z,12Z)) => H+ + ADP + 1-octadecanoyl-2-9,12-octadecadienoyl-sn-glycerol-3-phosphate  (cytosol)
   Genes: PHATRDRAFT_14202

553. Phosphatidate phosphatase(18:2(9Z,12Z)/14:0) (PAPA_LNA_MYRS_c)
   H2O + 1-9,12-octadecadienoyl-2-tetradecanoyl-sn-glycerol-3-phosphate => Phosphate + 1,2-Diacyl-sn-glycerol(18:2(9Z,12Z)/14:0)  (cytosol)
   Genes: PHATRDRAFT_43773 or PHATRDRAFT_39949 or PHATRDRAFT_40261

554. Diacylglycerol kinase(18:2(9Z,12Z)/14:0) (DAGK_LNA_MYRS_c)
   ATP + 1,2-Diacyl-sn-glycerol(18:2(9Z,12Z)/14:0) => H+ + ADP + 1-9,12-octadecadienoyl-2-tetradecanoyl-sn-glycerol-3-phosphate  (cytosol)
   Genes: PHATRDRAFT_14202

555. Phosphatidate phosphatase(18:2(9Z,12Z)/16:0) (PAPA_LNA_PALM_c)
   H2O + 1-9,12-octadecadienoyl-2-hexadecanoyl-sn-glycerol-3-phosphate => Phosphate + 1,2-Diacyl-sn-glycerol(18:2(9Z,12Z)/16:0)  (cytosol)
   Genes: PHATRDRAFT_43773 or PHATRDRAFT_39949 or PHATRDRAFT_40261

556. Diacylglycerol kinase(18:2(9Z,12Z)/16:0) (DAGK_LNA_PALM_c)
   ATP + 1,2-Diacyl-sn-glycerol(18:2(9Z,12Z)/16:0) => H+ + ADP + 1-9,12-octadecadienoyl-2-hexadecanoyl-sn-glycerol-3-phosphate  (cytosol)
   Genes: PHATRDRAFT_14202

557. CDP-diacylglycerol synthase(18:2(9Z,12Z)/16:0) (CDPDAGS_LNA_PALM_c)
   H+ + CTP + 1-9,12-octadecadienoyl-2-hexadecanoyl-sn-glycerol-3-phosphate => Diphosphate + CDP-1,2-diacyl-sn-glycerol(18:2(9Z,12Z)/16:0)  (cytosol)
   Genes: PHATRDRAFT_draft559 or PHATRDRAFT_47250

558. CDP-diacylglycerol: myo-inositol 3-phosphatidyl transferase (18:2(9Z,12Z)/16:0) (CDIPT_LNA_PALM_c)
   Myo-Inositol + CDP-1,2-diacyl-sn-glycerol(18:2(9Z,12Z)/16:0) => H+ + CMP + Phosphatidylinositol(18:2(9Z,12Z)/16:0)  (cytosol)
   Genes: PHATRDRAFT_43010

559. Phosphatidate phosphatase(18:2(9Z,12Z)/16:1(9Z)) (PAPA_LNA_HDE_c)
   H2O + 1-9,12-octadecadienoyl-2-9-hexadecenoyl-sn-glycerol-3-phosphate => Phosphate + 1,2-Diacyl-sn-glycerol(18:2(9Z,12Z)/16:1(9Z))  (cytosol)
   Genes: PHATRDRAFT_43773 or PHATRDRAFT_39949 or PHATRDRAFT_40261

560. Diacylglycerol kinase(18:2(9Z,12Z)/16:1(9Z)) (DAGK_LNA_HDE_c)
   ATP + 1,2-Diacyl-sn-glycerol(18:2(9Z,12Z)/16:1(9Z)) => H+ + ADP + 1-9,12-octadecadienoyl-2-9-hexadecenoyl-sn-glycerol-3-phosphate  (cytosol)
   Genes: PHATRDRAFT_14202

561. CDP-diacylglycerol synthase(18:2(9Z,12Z)/16:1(9Z)) (CDPDAGS_LNA_HDE_c)
   H+ + CTP + 1-9,12-octadecadienoyl-2-9-hexadecenoyl-sn-glycerol-3-phosphate => Diphosphate + CDP-1,2-diacyl-sn-glycerol(18:2(9Z,12Z)/16:1(9Z))  (cytosol)
   Genes: PHATRDRAFT_draft559 or PHATRDRAFT_47250

562. CDP-diacylglycerol: myo-inositol 3-phosphatidyl transferase (18:2(9Z,12Z)/16:1(9Z)) (CDIPT_LNA_HDE_c)
   Myo-Inositol + CDP-1,2-diacyl-sn-glycerol(18:2(9Z,12Z)/16:1(9Z)) => H+ + CMP + Phosphatidylinositol(18:2(9Z,12Z)/16:1(9Z))  (cytosol)
   Genes: PHATRDRAFT_43010

563. Phosphatidate phosphatase(18:2(9Z,12Z)/18:0) (PAPA_LNA_STC_c)
   H2O + 1-9,12-octadecadienoyl-2-octadecanoyl-sn-glycerol-3-phosphate => Phosphate + 1,2-Diacyl-sn-glycerol(18:2(9Z,12Z)/18:0)  (cytosol)
   Genes: PHATRDRAFT_43773 or PHATRDRAFT_39949 or PHATRDRAFT_40261

564. Diacylglycerol kinase(18:2(9Z,12Z)/18:0) (DAGK_LNA_STC_c)
   ATP + 1,2-Diacyl-sn-glycerol(18:2(9Z,12Z)/18:0) => H+ + ADP + 1-9,12-octadecadienoyl-2-octadecanoyl-sn-glycerol-3-phosphate  (cytosol)
   Genes: PHATRDRAFT_14202

565. Phosphatidate phosphatase(18:2(9Z,12Z)/18:1(9Z)) (PAPA_LNA_OLE_c)
   H2O + 1-9,12-octadecadienoyl-2-9-octadecenoyl-sn-glycerol-3-phosphate => Phosphate + 1,2-Diacyl-sn-glycerol(18:2(9Z,12Z)/18:1(9Z))  (cytosol)
   Genes: PHATRDRAFT_43773 or PHATRDRAFT_39949 or PHATRDRAFT_40261

566. Diacylglycerol kinase(18:2(9Z,12Z)/18:1(9Z)) (DAGK_LNA_OLE_c)
   ATP + 1,2-Diacyl-sn-glycerol(18:2(9Z,12Z)/18:1(9Z)) => H+ + ADP + 1-9,12-octadecadienoyl-2-9-octadecenoyl-sn-glycerol-3-phosphate  (cytosol)
   Genes: PHATRDRAFT_14202

567. Phosphatidate phosphatase(18:1(9Z)/18:2(9Z,12Z)) (PAPA_OLE_LNA_c)
   H2O + 1-9-octadecenoyl-2-9,12-octadecadienoyl-sn-glycerol-3-phosphate => Phosphate + 1,2-Diacyl-sn-glycerol(18:1(9Z)/18:2(9Z,12Z))  (cytosol)
   Genes: PHATRDRAFT_43773 or PHATRDRAFT_39949 or PHATRDRAFT_40261

568. Diacylglycerol kinase(18:1(9Z)/18:2(9Z,12Z)) (DAGK_OLE_LNA_c)
   ATP + 1,2-Diacyl-sn-glycerol(18:1(9Z)/18:2(9Z,12Z)) => H+ + ADP + 1-9-octadecenoyl-2-9,12-octadecadienoyl-sn-glycerol-3-phosphate  (cytosol)
   Genes: PHATRDRAFT_14202

569. Phosphatidate phosphatase(18:2(9Z,12Z)/20:5(5Z,8Z,11Z,14Z,17Z)) (PAPA_LNA_EPA_c)
   H2O + 1-9,12-octadecadienoyl-2-5,8,11,14,17-eicosapentaenoyl-sn-glycerol-3-phosphate => Phosphate + 1,2-Diacyl-sn-glycerol(18:2(9Z,12Z)/20:5(5Z,8Z,11Z,14Z,17Z))  (cytosol)
   Genes: PHATRDRAFT_43773 or PHATRDRAFT_39949 or PHATRDRAFT_40261

570. Diacylglycerol kinase(18:2(9Z,12Z)/20:5(5Z,8Z,11Z,14Z,17Z)) (DAGK_LNA_EPA_c)
   ATP + 1,2-Diacyl-sn-glycerol(18:2(9Z,12Z)/20:5(5Z,8Z,11Z,14Z,17Z)) => H+ + ADP + 1-9,12-octadecadienoyl-2-5,8,11,14,17-eicosapentaenoyl-sn-glycerol-3-phosphate  (cytosol)
   Genes: PHATRDRAFT_14202

571. CDP-diacylglycerol synthase(18:2(9Z,12Z)/20:5(5Z,8Z,11Z,14Z,17Z)) (CDPDAGS_LNA_EPA_c)
   H+ + CTP + 1-9,12-octadecadienoyl-2-5,8,11,14,17-eicosapentaenoyl-sn-glycerol-3-phosphate => Diphosphate + CDP-1,2-diacyl-sn-glycerol(18:2(9Z,12Z)/20:5(5Z,8Z,11Z,14Z,17Z))  (cytosol)
   Genes: PHATRDRAFT_draft559 or PHATRDRAFT_47250

572. CDP-diacylglycerol: myo-inositol 3-phosphatidyl transferase (18:2(9Z,12Z)/20:5(5Z,8Z,11Z,14Z,17Z)) (CDIPT_LNA_EPA_c)
   Myo-Inositol + CDP-1,2-diacyl-sn-glycerol(18:2(9Z,12Z)/20:5(5Z,8Z,11Z,14Z,17Z)) => H+ + CMP + Phosphatidylinositol(18:2(9Z,12Z)/20:5(5Z,8Z,11Z,14Z,17Z))  (cytosol)
   Genes: PHATRDRAFT_43010

573. Phosphatidate phosphatase(18:2(9Z,12Z)/22:6(4Z,7Z,10Z,13Z,16Z,19Z)) (PAPA_LNA_DHA_c)
   H2O + 1-9,12-octadecadienoyl-2-4,7,10,13,16,19-docosahexaenoyl-sn-glycerol-3-phosphate => Phosphate + 1,2-Diacyl-sn-glycerol(18:2(9Z,12Z)/22:6(4Z,7Z,10Z,13Z,16Z,19Z))  (cytosol)
   Genes: PHATRDRAFT_43773 or PHATRDRAFT_39949 or PHATRDRAFT_40261

574. Diacylglycerol kinase(18:2(9Z,12Z)/22:6(4Z,7Z,10Z,13Z,16Z,19Z)) (DAGK_LNA_DHA_c)
   ATP + 1,2-Diacyl-sn-glycerol(18:2(9Z,12Z)/22:6(4Z,7Z,10Z,13Z,16Z,19Z)) => H+ + ADP + 1-9,12-octadecadienoyl-2-4,7,10,13,16,19-docosahexaenoyl-sn-glycerol-3-phosphate  (cytosol)
   Genes: PHATRDRAFT_14202

575. Phosphatidate phosphatase(20:5(5Z,8Z,11Z,14Z,17Z)/18:2(9Z,12Z)) (PAPA_EPA_LNA_c)
   H2O + 1-5,8,11,14,17-eicosapentaenoyl-2-9,12-octadecadienoyl-sn-glycerol-3-phosphate => Phosphate + 1,2-Diacyl-sn-glycerol(20:5(5Z,8Z,11Z,14Z,17Z)/18:2(9Z,12Z))  (cytosol)
   Genes: PHATRDRAFT_43773 or PHATRDRAFT_39949 or PHATRDRAFT_40261

576. Diacylglycerol kinase(20:5(5Z,8Z,11Z,14Z,17Z)/18:2(9Z,12Z)) (DAGK_EPA_LNA_c)
   ATP + 1,2-Diacyl-sn-glycerol(20:5(5Z,8Z,11Z,14Z,17Z)/18:2(9Z,12Z)) => H+ + ADP + 1-5,8,11,14,17-eicosapentaenoyl-2-9,12-octadecadienoyl-sn-glycerol-3-phosphate  (cytosol)
   Genes: PHATRDRAFT_14202

577. CDP-diacylglycerol synthase(20:5(5Z,8Z,11Z,14Z,17Z)/18:2(9Z,12Z)) (CDPDAGS_EPA_LNA_c)
   H+ + CTP + 1-5,8,11,14,17-eicosapentaenoyl-2-9,12-octadecadienoyl-sn-glycerol-3-phosphate => Diphosphate + CDP-1,2-diacyl-sn-glycerol(20:5(5Z,8Z,11Z,14Z,17Z)/18:2(9Z,12Z))  (cytosol)
   Genes: PHATRDRAFT_draft559 or PHATRDRAFT_47250

578. CDP-diacylglycerol: myo-inositol 3-phosphatidyl transferase (20:5(5Z,8Z,11Z,14Z,17Z)/18:2(9Z,12Z)) (CDIPT_EPA_LNA_c)
   Myo-Inositol + CDP-1,2-diacyl-sn-glycerol(20:5(5Z,8Z,11Z,14Z,17Z)/18:2(9Z,12Z)) => H+ + CMP + Phosphatidylinositol(20:5(5Z,8Z,11Z,14Z,17Z)/18:2(9Z,12Z))  (cytosol)
   Genes: PHATRDRAFT_43010

579. Phosphatidate phosphatase(22:6(4Z,7Z,10Z,13Z,16Z,19Z)/18:2(9Z,12Z)) (PAPA_DHA_LNA_c)
   H2O + 1-4,7,10,13,16,19-docosahexaenoyl-2-9,12-octadecadienoyl-sn-glycerol-3-phosphate => Phosphate + 1,2-Diacyl-sn-glycerol(22:6(4Z,7Z,10Z,13Z,16Z,19Z)/18:2(9Z,12Z))  (cytosol)
   Genes: PHATRDRAFT_43773 or PHATRDRAFT_39949 or PHATRDRAFT_40261

580. Diacylglycerol kinase(22:6(4Z,7Z,10Z,13Z,16Z,19Z)/18:2(9Z,12Z)) (DAGK_DHA_LNA_c)
   ATP + 1,2-Diacyl-sn-glycerol(22:6(4Z,7Z,10Z,13Z,16Z,19Z)/18:2(9Z,12Z)) => H+ + ADP + 1-4,7,10,13,16,19-docosahexaenoyl-2-9,12-octadecadienoyl-sn-glycerol-3-phosphate  (cytosol)
   Genes: PHATRDRAFT_14202

581. Phosphatidate phosphatase(14:0/18:3(6Z,9Z,12Z)) (PAPA_MYRS_GLNA_c)
   H2O + 1-tetradecanoyl-2-6,9,12-octadecatrienoyl-sn-glycerol-3-phosphate => Phosphate + 1,2-Diacyl-sn-glycerol(14:0/18:3(6Z,9Z,12Z))  (cytosol)
   Genes: PHATRDRAFT_43773 or PHATRDRAFT_39949 or PHATRDRAFT_40261

582. Diacylglycerol kinase(14:0/18:3(6Z,9Z,12Z)) (DAGK_MYRS_GLNA_c)
   ATP + 1,2-Diacyl-sn-glycerol(14:0/18:3(6Z,9Z,12Z)) => H+ + ADP + 1-tetradecanoyl-2-6,9,12-octadecatrienoyl-sn-glycerol-3-phosphate  (cytosol)
   Genes: PHATRDRAFT_14202

583. Phosphatidate phosphatase(16:0/18:3(6Z,9Z,12Z)) (PAPA_PALM_GLNA_c)
   H2O + 1-hexadecanoyl-2-6,9,12-octadecatrienoyl-sn-glycerol-3-phosphate => Phosphate + 1,2-Diacyl-sn-glycerol(16:0/18:3(6Z,9Z,12Z))  (cytosol)
   Genes: PHATRDRAFT_43773 or PHATRDRAFT_39949 or PHATRDRAFT_40261

584. Diacylglycerol kinase(16:0/18:3(6Z,9Z,12Z)) (DAGK_PALM_GLNA_c)
   ATP + 1,2-Diacyl-sn-glycerol(16:0/18:3(6Z,9Z,12Z)) => H+ + ADP + 1-hexadecanoyl-2-6,9,12-octadecatrienoyl-sn-glycerol-3-phosphate  (cytosol)
   Genes: PHATRDRAFT_14202

585. Phosphatidate phosphatase(16:1(9Z)/18:3(6Z,9Z,12Z)) (PAPA_HDE_GLNA_c)
   H2O + 1-9-hexadecenoyl-2-6,9,12-octadecatrienoyl-sn-glycerol-3-phosphate => Phosphate + 1,2-Diacyl-sn-glycerol(16:1(9Z)/18:3(6Z,9Z,12Z))  (cytosol)
   Genes: PHATRDRAFT_43773 or PHATRDRAFT_39949 or PHATRDRAFT_40261

586. Diacylglycerol kinase(16:1(9Z)/18:3(6Z,9Z,12Z)) (DAGK_HDE_GLNA_c)
   ATP + 1,2-Diacyl-sn-glycerol(16:1(9Z)/18:3(6Z,9Z,12Z)) => H+ + ADP + 1-9-hexadecenoyl-2-6,9,12-octadecatrienoyl-sn-glycerol-3-phosphate  (cytosol)
   Genes: PHATRDRAFT_14202

587. Phosphatidate phosphatase(18:0/18:3(6Z,9Z,12Z)) (PAPA_STC_GLNA_c)
   H2O + 1-octadecanoyl-2-6,9,12-octadecatrienoyl-sn-glycerol-3-phosphate => Phosphate + 1,2-Diacyl-sn-glycerol(18:0/18:3(6Z,9Z,12Z))  (cytosol)
   Genes: PHATRDRAFT_43773 or PHATRDRAFT_39949 or PHATRDRAFT_40261

588. Diacylglycerol kinase(18:0/18:3(6Z,9Z,12Z)) (DAGK_STC_GLNA_c)
   ATP + 1,2-Diacyl-sn-glycerol(18:0/18:3(6Z,9Z,12Z)) => H+ + ADP + 1-octadecanoyl-2-6,9,12-octadecatrienoyl-sn-glycerol-3-phosphate  (cytosol)
   Genes: PHATRDRAFT_14202

589. Phosphatidate phosphatase(18:2(9Z,12Z)/18:3(6Z,9Z,12Z)) (PAPA_LNA_GLNA_c)
   H2O + 1-9,12-octadecadienoyl-2-6,9,12-octadecatrienoyl-sn-glycerol-3-phosphate => Phosphate + 1,2-Diacyl-sn-glycerol(18:2(9Z,12Z)/18:3(6Z,9Z,12Z))  (cytosol)
   Genes: PHATRDRAFT_43773 or PHATRDRAFT_39949 or PHATRDRAFT_40261

590. Diacylglycerol kinase(18:2(9Z,12Z)/18:3(6Z,9Z,12Z)) (DAGK_LNA_GLNA_c)
   ATP + 1,2-Diacyl-sn-glycerol(18:2(9Z,12Z)/18:3(6Z,9Z,12Z)) => H+ + ADP + 1-9,12-octadecadienoyl-2-6,9,12-octadecatrienoyl-sn-glycerol-3-phosphate  (cytosol)
   Genes: PHATRDRAFT_14202

591. Phosphatidate phosphatase(18:1(9Z)/18:3(6Z,9Z,12Z)) (PAPA_OLE_GLNA_c)
   H2O + 1-9-octadecenoyl-2-6,9,12-octadecatrienoyl-sn-glycerol-3-phosphate => Phosphate + 1,2-Diacyl-sn-glycerol(18:1(9Z)/18:3(6Z,9Z,12Z))  (cytosol)
   Genes: PHATRDRAFT_43773 or PHATRDRAFT_39949 or PHATRDRAFT_40261

592. Diacylglycerol kinase(18:1(9Z)/18:3(6Z,9Z,12Z)) (DAGK_OLE_GLNA_c)
   ATP + 1,2-Diacyl-sn-glycerol(18:1(9Z)/18:3(6Z,9Z,12Z)) => H+ + ADP + 1-9-octadecenoyl-2-6,9,12-octadecatrienoyl-sn-glycerol-3-phosphate  (cytosol)
   Genes: PHATRDRAFT_14202

593. Phosphatidate phosphatase(20:5(5Z,8Z,11Z,14Z,17Z)/18:3(6Z,9Z,12Z)) (PAPA_EPA_GLNA_c)
   H2O + 1-5,8,11,14,17-eicosapentaenoyl-2-6,9,12-octadecatrienoyl-sn-glycerol-3-phosphate => Phosphate + 1,2-Diacyl-sn-glycerol(20:5(5Z,8Z,11Z,14Z,17Z)/18:3(6Z,9Z,12Z))  (cytosol)
   Genes: PHATRDRAFT_43773 or PHATRDRAFT_39949 or PHATRDRAFT_40261

594. Diacylglycerol kinase(20:5(5Z,8Z,11Z,14Z,17Z)/18:3(6Z,9Z,12Z)) (DAGK_EPA_GLNA_c)
   ATP + 1,2-Diacyl-sn-glycerol(20:5(5Z,8Z,11Z,14Z,17Z)/18:3(6Z,9Z,12Z)) => H+ + ADP + 1-5,8,11,14,17-eicosapentaenoyl-2-6,9,12-octadecatrienoyl-sn-glycerol-3-phosphate  (cytosol)
   Genes: PHATRDRAFT_14202

595. Phosphatidate phosphatase(22:6(4Z,7Z,10Z,13Z,16Z,19Z)/18:3(6Z,9Z,12Z)) (PAPA_DHA_GLNA_c)
   H2O + 1-4,7,10,13,16,19-docosahexaenoyl-2-6,9,12-octadecatrienoyl-sn-glycerol-3-phosphate => Phosphate + 1,2-Diacyl-sn-glycerol(22:6(4Z,7Z,10Z,13Z,16Z,19Z)/18:3(6Z,9Z,12Z))  (cytosol)
   Genes: PHATRDRAFT_43773 or PHATRDRAFT_39949 or PHATRDRAFT_40261

596. Diacylglycerol kinase(22:6(4Z,7Z,10Z,13Z,16Z,19Z)/18:3(6Z,9Z,12Z)) (DAGK_DHA_GLNA_c)
   ATP + 1,2-Diacyl-sn-glycerol(22:6(4Z,7Z,10Z,13Z,16Z,19Z)/18:3(6Z,9Z,12Z)) => H+ + ADP + 1-4,7,10,13,16,19-docosahexaenoyl-2-6,9,12-octadecatrienoyl-sn-glycerol-3-phosphate  (cytosol)
   Genes: PHATRDRAFT_14202

597. Phosphatidate phosphatase(14:0/18:3(9Z,12Z,15Z)) (PAPA_MYRS_ALNA_c)
   H2O + 1-tetradecanoyl-2-9,12,15-octadecatrienoyl-sn-glycerol-3-phosphate => Phosphate + 1,2-Diacyl-sn-glycerol(14:0/18:3(9Z,12Z,15Z))  (cytosol)
   Genes: PHATRDRAFT_43773 or PHATRDRAFT_39949 or PHATRDRAFT_40261

598. Diacylglycerol kinase(14:0/18:3(9Z,12Z,15Z)) (DAGK_MYRS_ALNA_c)
   ATP + 1,2-Diacyl-sn-glycerol(14:0/18:3(9Z,12Z,15Z)) => H+ + ADP + 1-tetradecanoyl-2-9,12,15-octadecatrienoyl-sn-glycerol-3-phosphate  (cytosol)
   Genes: PHATRDRAFT_14202

599. Phosphatidate phosphatase(16:0/18:3(9Z,12Z,15Z)) (PAPA_PALM_ALNA_c)
   H2O + 1-hexadecanoyl-2-9,12,15-octadecatrienoyl-sn-glycerol-3-phosphate => Phosphate + 1,2-Diacyl-sn-glycerol(16:0/18:3(9Z,12Z,15Z))  (cytosol)
   Genes: PHATRDRAFT_43773 or PHATRDRAFT_39949 or PHATRDRAFT_40261

600. Diacylglycerol kinase(16:0/18:3(9Z,12Z,15Z)) (DAGK_PALM_ALNA_c)
   ATP + 1,2-Diacyl-sn-glycerol(16:0/18:3(9Z,12Z,15Z)) => H+ + ADP + 1-hexadecanoyl-2-9,12,15-octadecatrienoyl-sn-glycerol-3-phosphate  (cytosol)
   Genes: PHATRDRAFT_14202

601. Phosphatidate phosphatase(16:1(9Z)/18:3(9Z,12Z,15Z)) (PAPA_HDE_ALNA_c)
   H2O + 1-9-hexadecenoyl-2-9,12,15-octadecatrienoyl-sn-glycerol-3-phosphate => Phosphate + 1,2-Diacyl-sn-glycerol(16:1(9Z)/18:3(9Z,12Z,15Z))  (cytosol)
   Genes: PHATRDRAFT_43773 or PHATRDRAFT_39949 or PHATRDRAFT_40261

602. Diacylglycerol kinase(16:1(9Z)/18:3(9Z,12Z,15Z)) (DAGK_HDE_ALNA_c)
   ATP + 1,2-Diacyl-sn-glycerol(16:1(9Z)/18:3(9Z,12Z,15Z)) => H+ + ADP + 1-9-hexadecenoyl-2-9,12,15-octadecatrienoyl-sn-glycerol-3-phosphate  (cytosol)
   Genes: PHATRDRAFT_14202

603. Phosphatidate phosphatase(18:0/18:3(9Z,12Z,15Z)) (PAPA_STC_ALNA_c)
   H2O + 1-octadecanoyl-2-9,12,15-octadecatrienoyl-sn-glycerol-3-phosphate => Phosphate + 1,2-Diacyl-sn-glycerol(18:0/18:3(9Z,12Z,15Z))  (cytosol)
   Genes: PHATRDRAFT_43773 or PHATRDRAFT_39949 or PHATRDRAFT_40261

604. Diacylglycerol kinase(18:0/18:3(9Z,12Z,15Z)) (DAGK_STC_ALNA_c)
   ATP + 1,2-Diacyl-sn-glycerol(18:0/18:3(9Z,12Z,15Z)) => H+ + ADP + 1-octadecanoyl-2-9,12,15-octadecatrienoyl-sn-glycerol-3-phosphate  (cytosol)
   Genes: PHATRDRAFT_14202

605. Phosphatidate phosphatase(18:2(9Z,12Z)/18:3(9Z,12Z,15Z)) (PAPA_LNA_ALNA_c)
   H2O + 1-9,12-octadecadienoyl-2-9,12,15-octadecatrienoyl-sn-glycerol-3-phosphate => Phosphate + 1,2-Diacyl-sn-glycerol(18:2(9Z,12Z)/18:3(9Z,12Z,15Z))  (cytosol)
   Genes: PHATRDRAFT_43773 or PHATRDRAFT_39949 or PHATRDRAFT_40261

606. Diacylglycerol kinase(18:2(9Z,12Z)/18:3(9Z,12Z,15Z)) (DAGK_LNA_ALNA_c)
   ATP + 1,2-Diacyl-sn-glycerol(18:2(9Z,12Z)/18:3(9Z,12Z,15Z)) => H+ + ADP + 1-9,12-octadecadienoyl-2-9,12,15-octadecatrienoyl-sn-glycerol-3-phosphate  (cytosol)
   Genes: PHATRDRAFT_14202

607. Phosphatidate phosphatase(18:1(9Z)/18:3(9Z,12Z,15Z)) (PAPA_OLE_ALNA_c)
   H2O + 1-9-octadecenoyl-2-9,12,15-octadecatrienoyl-sn-glycerol-3-phosphate => Phosphate + 1,2-Diacyl-sn-glycerol(18:1(9Z)/18:3(9Z,12Z,15Z))  (cytosol)
   Genes: PHATRDRAFT_43773 or PHATRDRAFT_39949 or PHATRDRAFT_40261

608. Diacylglycerol kinase(18:1(9Z)/18:3(9Z,12Z,15Z)) (DAGK_OLE_ALNA_c)
   ATP + 1,2-Diacyl-sn-glycerol(18:1(9Z)/18:3(9Z,12Z,15Z)) => H+ + ADP + 1-9-octadecenoyl-2-9,12,15-octadecatrienoyl-sn-glycerol-3-phosphate  (cytosol)
   Genes: PHATRDRAFT_14202

609. Phosphatidate phosphatase(20:5(5Z,8Z,11Z,14Z,17Z)/18:3(9Z,12Z,15Z)) (PAPA_EPA_ALNA_c)
   H2O + 1-5,8,11,14,17-eicosapentaenoyl-2-9,12,15-octadecatrienoyl-sn-glycerol-3-phosphate => Phosphate + 1,2-Diacyl-sn-glycerol(20:5(5Z,8Z,11Z,14Z,17Z)/18:3(9Z,12Z,15Z))  (cytosol)
   Genes: PHATRDRAFT_43773 or PHATRDRAFT_39949 or PHATRDRAFT_40261

610. Diacylglycerol kinase(20:5(5Z,8Z,11Z,14Z,17Z)/18:3(9Z,12Z,15Z)) (DAGK_EPA_ALNA_c)
   ATP + 1,2-Diacyl-sn-glycerol(20:5(5Z,8Z,11Z,14Z,17Z)/18:3(9Z,12Z,15Z)) => H+ + ADP + 1-5,8,11,14,17-eicosapentaenoyl-2-9,12,15-octadecatrienoyl-sn-glycerol-3-phosphate  (cytosol)
   Genes: PHATRDRAFT_14202

611. Phosphatidate phosphatase(22:6(4Z,7Z,10Z,13Z,16Z,19Z)/18:3(9Z,12Z,15Z)) (PAPA_DHA_ALNA_c)
   H2O + 1-4,7,10,13,16,19-docosahexaenoyl-2-9,12,15-octadecatrienoyl-sn-glycerol-3-phosphate => Phosphate + 1,2-Diacyl-sn-glycerol(22:6(4Z,7Z,10Z,13Z,16Z,19Z)/18:3(9Z,12Z,15Z))  (cytosol)
   Genes: PHATRDRAFT_43773 or PHATRDRAFT_39949 or PHATRDRAFT_40261

612. Diacylglycerol kinase(22:6(4Z,7Z,10Z,13Z,16Z,19Z)/18:3(9Z,12Z,15Z)) (DAGK_DHA_ALNA_c)
   ATP + 1,2-Diacyl-sn-glycerol(22:6(4Z,7Z,10Z,13Z,16Z,19Z)/18:3(9Z,12Z,15Z)) => H+ + ADP + 1-4,7,10,13,16,19-docosahexaenoyl-2-9,12,15-octadecatrienoyl-sn-glycerol-3-phosphate  (cytosol)
   Genes: PHATRDRAFT_14202

613. Phosphatidate phosphatase(14:0/20:4(5Z,8Z,11Z,14Z)) (PAPA_MYRS_ARA_c)
   H2O + 1-tetradecanoyl-2-5,8,11,14-eicosatetraenoyl-sn-glycerol-3-phosphate => Phosphate + 1,2-Diacyl-sn-glycerol(14:0/20:4(5Z,8Z,11Z,14Z))  (cytosol)
   Genes: PHATRDRAFT_43773 or PHATRDRAFT_39949 or PHATRDRAFT_40261

614. Diacylglycerol kinase(14:0/20:4(5Z,8Z,11Z,14Z)) (DAGK_MYRS_ARA_c)
   ATP + 1,2-Diacyl-sn-glycerol(14:0/20:4(5Z,8Z,11Z,14Z)) => H+ + ADP + 1-tetradecanoyl-2-5,8,11,14-eicosatetraenoyl-sn-glycerol-3-phosphate  (cytosol)
   Genes: PHATRDRAFT_14202

615. Phosphatidate phosphatase(16:0/20:4(5Z,8Z,11Z,14Z)) (PAPA_PALM_ARA_c)
   H2O + 1-hexadecanoyl-2-5,8,11,14-eicosatetraenoyl-sn-glycerol-3-phosphate => Phosphate + 1,2-Diacyl-sn-glycerol(16:0/20:4(5Z,8Z,11Z,14Z))  (cytosol)
   Genes: PHATRDRAFT_43773 or PHATRDRAFT_39949 or PHATRDRAFT_40261

616. Diacylglycerol kinase(16:0/20:4(5Z,8Z,11Z,14Z)) (DAGK_PALM_ARA_c)
   ATP + 1,2-Diacyl-sn-glycerol(16:0/20:4(5Z,8Z,11Z,14Z)) => H+ + ADP + 1-hexadecanoyl-2-5,8,11,14-eicosatetraenoyl-sn-glycerol-3-phosphate  (cytosol)
   Genes: PHATRDRAFT_14202

617. Phosphatidate phosphatase(16:1(9Z)/20:4(5Z,8Z,11Z,14Z)) (PAPA_HDE_ARA_c)
   H2O + 1-9-hexadecenoyl-2-5,8,11,14-eicosatetraenoyl-sn-glycerol-3-phosphate => Phosphate + 1,2-Diacyl-sn-glycerol(16:1(9Z)/20:4(5Z,8Z,11Z,14Z))  (cytosol)
   Genes: PHATRDRAFT_43773 or PHATRDRAFT_39949 or PHATRDRAFT_40261

618. Diacylglycerol kinase(16:1(9Z)/20:4(5Z,8Z,11Z,14Z)) (DAGK_HDE_ARA_c)
   ATP + 1,2-Diacyl-sn-glycerol(16:1(9Z)/20:4(5Z,8Z,11Z,14Z)) => H+ + ADP + 1-9-hexadecenoyl-2-5,8,11,14-eicosatetraenoyl-sn-glycerol-3-phosphate  (cytosol)
   Genes: PHATRDRAFT_14202

619. Phosphatidate phosphatase(18:0/20:4(5Z,8Z,11Z,14Z)) (PAPA_STC_ARA_c)
   H2O + 1-octadecanoyl-2-5,8,11,14-eicosatetraenoyl-sn-glycerol-3-phosphate => Phosphate + 1,2-Diacyl-sn-glycerol(18:0/20:4(5Z,8Z,11Z,14Z))  (cytosol)
   Genes: PHATRDRAFT_43773 or PHATRDRAFT_39949 or PHATRDRAFT_40261

620. Diacylglycerol kinase(18:0/20:4(5Z,8Z,11Z,14Z)) (DAGK_STC_ARA_c)
   ATP + 1,2-Diacyl-sn-glycerol(18:0/20:4(5Z,8Z,11Z,14Z)) => H+ + ADP + 1-octadecanoyl-2-5,8,11,14-eicosatetraenoyl-sn-glycerol-3-phosphate  (cytosol)
   Genes: PHATRDRAFT_14202

621. Phosphatidate phosphatase(18:2(9Z,12Z)/20:4(5Z,8Z,11Z,14Z)) (PAPA_LNA_ARA_c)
   H2O + 1-9,12-octadecadienoyl-2-5,8,11,14-eicosatetraenoyl-sn-glycerol-3-phosphate => Phosphate + 1,2-Diacyl-sn-glycerol(18:2(9Z,12Z)/20:4(5Z,8Z,11Z,14Z))  (cytosol)
   Genes: PHATRDRAFT_43773 or PHATRDRAFT_39949 or PHATRDRAFT_40261

622. Diacylglycerol kinase(18:2(9Z,12Z)/20:4(5Z,8Z,11Z,14Z)) (DAGK_LNA_ARA_c)
   ATP + 1,2-Diacyl-sn-glycerol(18:2(9Z,12Z)/20:4(5Z,8Z,11Z,14Z)) => H+ + ADP + 1-9,12-octadecadienoyl-2-5,8,11,14-eicosatetraenoyl-sn-glycerol-3-phosphate  (cytosol)
   Genes: PHATRDRAFT_14202

623. Phosphatidate phosphatase(18:1(9Z)/20:4(5Z,8Z,11Z,14Z)) (PAPA_OLE_ARA_c)
   H2O + 1-9-octadecenoyl-2-5,8,11,14-eicosatetraenoyl-sn-glycerol-3-phosphate => Phosphate + 1,2-Diacyl-sn-glycerol(18:1(9Z)/20:4(5Z,8Z,11Z,14Z))  (cytosol)
   Genes: PHATRDRAFT_43773 or PHATRDRAFT_39949 or PHATRDRAFT_40261

624. Diacylglycerol kinase(18:1(9Z)/20:4(5Z,8Z,11Z,14Z)) (DAGK_OLE_ARA_c)
   ATP + 1,2-Diacyl-sn-glycerol(18:1(9Z)/20:4(5Z,8Z,11Z,14Z)) => H+ + ADP + 1-9-octadecenoyl-2-5,8,11,14-eicosatetraenoyl-sn-glycerol-3-phosphate  (cytosol)
   Genes: PHATRDRAFT_14202

625. Phosphatidate phosphatase(20:5(5Z,8Z,11Z,14Z,17Z)/20:4(5Z,8Z,11Z,14Z)) (PAPA_EPA_ARA_c)
   H2O + 1-5,8,11,14,17-eicosapentaenoyl-2-5,8,11,14-eicosatetraenoyl-sn-glycerol-3-phosphate => Phosphate + 1,2-Diacyl-sn-glycerol(20:5(5Z,8Z,11Z,14Z,17Z)/20:4(5Z,8Z,11Z,14Z))  (cytosol)
   Genes: PHATRDRAFT_43773 or PHATRDRAFT_39949 or PHATRDRAFT_40261

626. Diacylglycerol kinase(20:5(5Z,8Z,11Z,14Z,17Z)/20:4(5Z,8Z,11Z,14Z)) (DAGK_EPA_ARA_c)
   ATP + 1,2-Diacyl-sn-glycerol(20:5(5Z,8Z,11Z,14Z,17Z)/20:4(5Z,8Z,11Z,14Z)) => H+ + ADP + 1-5,8,11,14,17-eicosapentaenoyl-2-5,8,11,14-eicosatetraenoyl-sn-glycerol-3-phosphate  (cytosol)
   Genes: PHATRDRAFT_14202

627. Phosphatidate phosphatase(22:6(4Z,7Z,10Z,13Z,16Z,19Z)/20:4(5Z,8Z,11Z,14Z)) (PAPA_DHA_ARA_c)
   H2O + 1-4,7,10,13,16,19-docosahexaenoyl-2-5,8,11,14-eicosatetraenoyl-sn-glycerol-3-phosphate => Phosphate + 1,2-Diacyl-sn-glycerol(22:6(4Z,7Z,10Z,13Z,16Z,19Z)/20:4(5Z,8Z,11Z,14Z))  (cytosol)
   Genes: PHATRDRAFT_43773 or PHATRDRAFT_39949 or PHATRDRAFT_40261

628. Diacylglycerol kinase(22:6(4Z,7Z,10Z,13Z,16Z,19Z)/20:4(5Z,8Z,11Z,14Z)) (DAGK_DHA_ARA_c)
   ATP + 1,2-Diacyl-sn-glycerol(22:6(4Z,7Z,10Z,13Z,16Z,19Z)/20:4(5Z,8Z,11Z,14Z)) => H+ + ADP + 1-4,7,10,13,16,19-docosahexaenoyl-2-5,8,11,14-eicosatetraenoyl-sn-glycerol-3-phosphate  (cytosol)
   Genes: PHATRDRAFT_14202